One subsystem of P1_A7 (Mvgnu/glyclact), a genome-scale metabolic model of an organism or community that the file does not name: 3 reactions and 2 genes.
The model file names no subsystems; reactions are grouped by the subsystem or pathway that their identifiers have in BiGG, VMH, KEGG or MetaCyc, so a group may be only a fragment of its pathway.

1. CT6PT
   CTP + D-Tagatose 6-phosphate => CDP + H+ + D-Tagatose 1,6-biphosphate  (cytosol)
   Genes: KGOJKEHJ_04379

2. Raffinose galactohydrolase, EC 3.2.1.22
   H2O + Raffinose => D-Galactose + Sucrose  (cytosol)
   Genes: KGOJKEHJ_00029

3. UT6PT
   D-Tagatose 6-phosphate + UTP => H+ + D-Tagatose 1,6-biphosphate + UDP  (cytosol)
   Genes: KGOJKEHJ_04379

Genes: KGOJKEHJ_04379, KGOJKEHJ_00029

Subsystem: Galactose metabolism